One subsystem of Path2Models BMID000000142084, a genome-scale metabolic model of Burkholderia sp. KJ006: 4 reactions and 3 genes.
The model assigns no subsystems; reactions are grouped by the KEGG pathway of their KEGG reaction, so a group may be only a fragment of its pathway. Arrows are two-way because the pipeline did not curate directions.

1. Donor:hydrogen-peroxide oxidoreductase, EC 1.11.1.21, 1.11.1.7
   4-hydroxycinnamyl alcohol <=> p-hydroxyphenyl lignin  (intracellular)
   Genes: MYA_0634 or MYA_4792

2. Donor:hydrogen-peroxide oxidoreductase, EC 1.11.1.21, 1.11.1.7
   coniferol <=> guaiacyl lignin  (intracellular)
   Genes: MYA_0634 or MYA_4792

3. Donor:hydrogen-peroxide oxidoreductase, EC 1.11.1.21, 1.11.1.7
   sinapyl alcohol <=> syringal lignin  (intracellular)
   Genes: MYA_0634 or MYA_4792

4. beta-D-Glucosyl-2-coumarinate glucohydrolase, EC 3.2.1.21
   H2O + cis-beta-D-glucosyl-2-hydroxycinnamate <=> cis-2-coumarate + D-glucopyranose  (intracellular)
   Genes: MYA_4458

Genes: MYA_0634, MYA_4792, MYA_4458

Subsystem: Phenylpropanoid biosynthesis